One subsystem of Mus musculus (SchroederLabWSU/ecMMU1868-TPS), a genome-scale metabolic model of Mus musculus: 1583 reactions and 54 genes (part 7 of 9).

- C20:4 Carnitine [mitochondrion] + L-Carnitine [cytoplasm] + 4.52644 prot_Q9Z306 [cytoplasm] => C20:4 Carnitine [cytoplasm] + L-Carnitine [mitochondrion]. HMR 2757, encoded by Slc22a4.
- C20:4 Carnitine [cytoplasm] + L-Carnitine [mitochondrion] + 3.09369 prot_Q810T7 [cytoplasm] => C20:4 Carnitine [mitochondrion] + L-Carnitine [cytoplasm]. HMR 2757 (reversible), encoded by Slc22a30.
- C20:4 Carnitine [mitochondrion] + L-Carnitine [cytoplasm] + 3.09369 prot_Q810T7 [cytoplasm] => C20:4 Carnitine [cytoplasm] + L-Carnitine [mitochondrion]. HMR 2757, encoded by Slc22a30.
- C20:4 Carnitine [cytoplasm] + L-Carnitine [mitochondrion] + 13.5719 prot_Q8VDE6 [cytoplasm] => C20:4 Carnitine [mitochondrion] + L-Carnitine [cytoplasm]. HMR 2757 (reversible), encoded by Slc22a26.
- C20:4 Carnitine [mitochondrion] + L-Carnitine [cytoplasm] + 13.5719 prot_Q8VDE6 [cytoplasm] => C20:4 Carnitine [cytoplasm] + L-Carnitine [mitochondrion]. HMR 2757, encoded by Slc22a26.
- C20:4 Carnitine [cytoplasm] + L-Carnitine [mitochondrion] + 1.24268 prot_Q8BWE8 [cytoplasm] => C20:4 Carnitine [mitochondrion] + L-Carnitine [cytoplasm]. HMR 2757 (reversible), encoded by Slc22a28.
- C20:4 Carnitine [mitochondrion] + L-Carnitine [cytoplasm] + 1.24268 prot_Q8BWE8 [cytoplasm] => C20:4 Carnitine [cytoplasm] + L-Carnitine [mitochondrion]. HMR 2757, encoded by Slc22a28.
- C20:4 Carnitine [cytoplasm] + L-Carnitine [mitochondrion] + 3.94468 prot_Q76M72 [cytoplasm] => C20:4 Carnitine [mitochondrion] + L-Carnitine [cytoplasm]. HMR 2757 (reversible), encoded by Slc22a27.
- C20:4 Carnitine [mitochondrion] + L-Carnitine [cytoplasm] + 3.94468 prot_Q76M72 [cytoplasm] => C20:4 Carnitine [cytoplasm] + L-Carnitine [mitochondrion]. HMR 2757, encoded by Slc22a27.
- C20:4 Carnitine [cytoplasm] + L-Carnitine [mitochondrion] + 1.49338 prot_A0JNU1 [cytoplasm] => C20:4 Carnitine [mitochondrion] + L-Carnitine [cytoplasm]. HMR 2757 (reversible), encoded by Slc22a29.
- C20:4 Carnitine [mitochondrion] + L-Carnitine [cytoplasm] + 1.49338 prot_A0JNU1 [cytoplasm] => C20:4 Carnitine [cytoplasm] + L-Carnitine [mitochondrion]. HMR 2757, encoded by Slc22a29.
- C20:4 Carnitine [cytoplasm] + L-Carnitine [mitochondrion] + 25.5549 prot_A0A3B2WB35 [cytoplasm] => C20:4 Carnitine [mitochondrion] + L-Carnitine [cytoplasm]. HMR 2757 (reversible), encoded by Slc22a1.
- C20:4 Carnitine [mitochondrion] + L-Carnitine [cytoplasm] + 25.5549 prot_A0A3B2WB35 [cytoplasm] => C20:4 Carnitine [cytoplasm] + L-Carnitine [mitochondrion]. HMR 2757, encoded by Slc22a1.
- C20:4 Carnitine [cytoplasm] + L-Carnitine [mitochondrion] + 5.36892 prot_Q7TPW6 [cytoplasm] => C20:4 Carnitine [mitochondrion] + L-Carnitine [cytoplasm]. HMR 2757 (reversible), encoded by Slc25a20.
- C20:4 Carnitine [mitochondrion] + L-Carnitine [cytoplasm] + 5.36892 prot_Q7TPW6 [cytoplasm] => C20:4 Carnitine [cytoplasm] + L-Carnitine [mitochondrion]. HMR 2757, encoded by Slc25a20.
- C20:4 Carnitine [cytoplasm] + L-Carnitine [mitochondrion] + 0.415778 prot_Q8BL03 [cytoplasm] => C20:4 Carnitine [mitochondrion] + L-Carnitine [cytoplasm]. HMR 2757 (reversible), encoded by Slc25a29.
- C20:4 Carnitine [mitochondrion] + L-Carnitine [cytoplasm] + 0.415778 prot_Q8BL03 [cytoplasm] => C20:4 Carnitine [cytoplasm] + L-Carnitine [mitochondrion]. HMR 2757, encoded by Slc25a29.
- Ocosatetraenoylcarnitine [cytoplasm] + L-Carnitine [mitochondrion] + 7.81775 prot_Q8VCA0 [cytoplasm] => Ocosatetraenoylcarnitine [mitochondrion] + L-Carnitine [cytoplasm]. HMR 2760 (reversible), encoded by Slc22a19.
- Ocosatetraenoylcarnitine [mitochondrion] + L-Carnitine [cytoplasm] + 7.81775 prot_Q8VCA0 [cytoplasm] => Ocosatetraenoylcarnitine [cytoplasm] + L-Carnitine [mitochondrion]. HMR 2760, encoded by Slc22a19.
- Ocosatetraenoylcarnitine [cytoplasm] + L-Carnitine [mitochondrion] + 4.52644 prot_Q9Z306 [cytoplasm] => Ocosatetraenoylcarnitine [mitochondrion] + L-Carnitine [cytoplasm]. HMR 2760 (reversible), encoded by Slc22a4.
- Ocosatetraenoylcarnitine [mitochondrion] + L-Carnitine [cytoplasm] + 4.52644 prot_Q9Z306 [cytoplasm] => Ocosatetraenoylcarnitine [cytoplasm] + L-Carnitine [mitochondrion]. HMR 2760, encoded by Slc22a4.
- Ocosatetraenoylcarnitine [cytoplasm] + L-Carnitine [mitochondrion] + 3.09369 prot_Q810T7 [cytoplasm] => Ocosatetraenoylcarnitine [mitochondrion] + L-Carnitine [cytoplasm]. HMR 2760 (reversible), encoded by Slc22a30.
- Ocosatetraenoylcarnitine [mitochondrion] + L-Carnitine [cytoplasm] + 3.09369 prot_Q810T7 [cytoplasm] => Ocosatetraenoylcarnitine [cytoplasm] + L-Carnitine [mitochondrion]. HMR 2760, encoded by Slc22a30.
- Ocosatetraenoylcarnitine [cytoplasm] + L-Carnitine [mitochondrion] + 13.5719 prot_Q8VDE6 [cytoplasm] => Ocosatetraenoylcarnitine [mitochondrion] + L-Carnitine [cytoplasm]. HMR 2760 (reversible), encoded by Slc22a26.
- Ocosatetraenoylcarnitine [mitochondrion] + L-Carnitine [cytoplasm] + 13.5719 prot_Q8VDE6 [cytoplasm] => Ocosatetraenoylcarnitine [cytoplasm] + L-Carnitine [mitochondrion]. HMR 2760, encoded by Slc22a26.
- Ocosatetraenoylcarnitine [cytoplasm] + L-Carnitine [mitochondrion] + 1.24268 prot_Q8BWE8 [cytoplasm] => Ocosatetraenoylcarnitine [mitochondrion] + L-Carnitine [cytoplasm]. HMR 2760 (reversible), encoded by Slc22a28.
- Ocosatetraenoylcarnitine [mitochondrion] + L-Carnitine [cytoplasm] + 1.24268 prot_Q8BWE8 [cytoplasm] => Ocosatetraenoylcarnitine [cytoplasm] + L-Carnitine [mitochondrion]. HMR 2760, encoded by Slc22a28.
- Ocosatetraenoylcarnitine [cytoplasm] + L-Carnitine [mitochondrion] + 3.94468 prot_Q76M72 [cytoplasm] => Ocosatetraenoylcarnitine [mitochondrion] + L-Carnitine [cytoplasm]. HMR 2760 (reversible), encoded by Slc22a27.
- Ocosatetraenoylcarnitine [mitochondrion] + L-Carnitine [cytoplasm] + 3.94468 prot_Q76M72 [cytoplasm] => Ocosatetraenoylcarnitine [cytoplasm] + L-Carnitine [mitochondrion]. HMR 2760, encoded by Slc22a27.
- Ocosatetraenoylcarnitine [cytoplasm] + L-Carnitine [mitochondrion] + 1.49338 prot_A0JNU1 [cytoplasm] => Ocosatetraenoylcarnitine [mitochondrion] + L-Carnitine [cytoplasm]. HMR 2760 (reversible), encoded by Slc22a29.
- Ocosatetraenoylcarnitine [mitochondrion] + L-Carnitine [cytoplasm] + 1.49338 prot_A0JNU1 [cytoplasm] => Ocosatetraenoylcarnitine [cytoplasm] + L-Carnitine [mitochondrion]. HMR 2760, encoded by Slc22a29.
- Ocosatetraenoylcarnitine [cytoplasm] + L-Carnitine [mitochondrion] + 25.5549 prot_A0A3B2WB35 [cytoplasm] => Ocosatetraenoylcarnitine [mitochondrion] + L-Carnitine [cytoplasm]. HMR 2760 (reversible), encoded by Slc22a1.
- Ocosatetraenoylcarnitine [mitochondrion] + L-Carnitine [cytoplasm] + 25.5549 prot_A0A3B2WB35 [cytoplasm] => Ocosatetraenoylcarnitine [cytoplasm] + L-Carnitine [mitochondrion]. HMR 2760, encoded by Slc22a1.
- Ocosatetraenoylcarnitine [cytoplasm] + L-Carnitine [mitochondrion] + 5.36892 prot_Q7TPW6 [cytoplasm] => Ocosatetraenoylcarnitine [mitochondrion] + L-Carnitine [cytoplasm]. HMR 2760 (reversible), encoded by Slc25a20.
- Ocosatetraenoylcarnitine [mitochondrion] + L-Carnitine [cytoplasm] + 5.36892 prot_Q7TPW6 [cytoplasm] => Ocosatetraenoylcarnitine [cytoplasm] + L-Carnitine [mitochondrion]. HMR 2760, encoded by Slc25a20.
- Ocosatetraenoylcarnitine [cytoplasm] + L-Carnitine [mitochondrion] + 0.415778 prot_Q8BL03 [cytoplasm] => Ocosatetraenoylcarnitine [mitochondrion] + L-Carnitine [cytoplasm]. HMR 2760 (reversible), encoded by Slc25a29.
- Ocosatetraenoylcarnitine [mitochondrion] + L-Carnitine [cytoplasm] + 0.415778 prot_Q8BL03 [cytoplasm] => Ocosatetraenoylcarnitine [cytoplasm] + L-Carnitine [mitochondrion]. HMR 2760, encoded by Slc25a29.
- L-Carnitine [mitochondrion] + 4Z,7Z,10Z,13Z,16Z-Docosapentaenoylcarnitine [cytoplasm] + 7.81775 prot_Q8VCA0 [cytoplasm] => L-Carnitine [cytoplasm] + 4Z,7Z,10Z,13Z,16Z-Docosapentaenoylcarnitine [mitochondrion]. HMR 2764, encoded by Slc22a19.
- L-Carnitine [cytoplasm] + 4Z,7Z,10Z,13Z,16Z-Docosapentaenoylcarnitine [mitochondrion] + 7.81775 prot_Q8VCA0 [cytoplasm] => L-Carnitine [mitochondrion] + 4Z,7Z,10Z,13Z,16Z-Docosapentaenoylcarnitine [cytoplasm]. HMR 2764 (reversible), encoded by Slc22a19.
- L-Carnitine [mitochondrion] + 4Z,7Z,10Z,13Z,16Z-Docosapentaenoylcarnitine [cytoplasm] + 4.52644 prot_Q9Z306 [cytoplasm] => L-Carnitine [cytoplasm] + 4Z,7Z,10Z,13Z,16Z-Docosapentaenoylcarnitine [mitochondrion]. HMR 2764, encoded by Slc22a4.
- L-Carnitine [cytoplasm] + 4Z,7Z,10Z,13Z,16Z-Docosapentaenoylcarnitine [mitochondrion] + 4.52644 prot_Q9Z306 [cytoplasm] => L-Carnitine [mitochondrion] + 4Z,7Z,10Z,13Z,16Z-Docosapentaenoylcarnitine [cytoplasm]. HMR 2764 (reversible), encoded by Slc22a4.
- L-Carnitine [mitochondrion] + 4Z,7Z,10Z,13Z,16Z-Docosapentaenoylcarnitine [cytoplasm] + 3.09369 prot_Q810T7 [cytoplasm] => L-Carnitine [cytoplasm] + 4Z,7Z,10Z,13Z,16Z-Docosapentaenoylcarnitine [mitochondrion]. HMR 2764, encoded by Slc22a30.
- L-Carnitine [cytoplasm] + 4Z,7Z,10Z,13Z,16Z-Docosapentaenoylcarnitine [mitochondrion] + 3.09369 prot_Q810T7 [cytoplasm] => L-Carnitine [mitochondrion] + 4Z,7Z,10Z,13Z,16Z-Docosapentaenoylcarnitine [cytoplasm]. HMR 2764 (reversible), encoded by Slc22a30.
- L-Carnitine [mitochondrion] + 4Z,7Z,10Z,13Z,16Z-Docosapentaenoylcarnitine [cytoplasm] + 13.5719 prot_Q8VDE6 [cytoplasm] => L-Carnitine [cytoplasm] + 4Z,7Z,10Z,13Z,16Z-Docosapentaenoylcarnitine [mitochondrion]. HMR 2764, encoded by Slc22a26.
- L-Carnitine [cytoplasm] + 4Z,7Z,10Z,13Z,16Z-Docosapentaenoylcarnitine [mitochondrion] + 13.5719 prot_Q8VDE6 [cytoplasm] => L-Carnitine [mitochondrion] + 4Z,7Z,10Z,13Z,16Z-Docosapentaenoylcarnitine [cytoplasm]. HMR 2764 (reversible), encoded by Slc22a26.
- L-Carnitine [mitochondrion] + 4Z,7Z,10Z,13Z,16Z-Docosapentaenoylcarnitine [cytoplasm] + 1.24268 prot_Q8BWE8 [cytoplasm] => L-Carnitine [cytoplasm] + 4Z,7Z,10Z,13Z,16Z-Docosapentaenoylcarnitine [mitochondrion]. HMR 2764, encoded by Slc22a28.
- L-Carnitine [cytoplasm] + 4Z,7Z,10Z,13Z,16Z-Docosapentaenoylcarnitine [mitochondrion] + 1.24268 prot_Q8BWE8 [cytoplasm] => L-Carnitine [mitochondrion] + 4Z,7Z,10Z,13Z,16Z-Docosapentaenoylcarnitine [cytoplasm]. HMR 2764 (reversible), encoded by Slc22a28.
- L-Carnitine [mitochondrion] + 4Z,7Z,10Z,13Z,16Z-Docosapentaenoylcarnitine [cytoplasm] + 3.94468 prot_Q76M72 [cytoplasm] => L-Carnitine [cytoplasm] + 4Z,7Z,10Z,13Z,16Z-Docosapentaenoylcarnitine [mitochondrion]. HMR 2764, encoded by Slc22a27.
- L-Carnitine [cytoplasm] + 4Z,7Z,10Z,13Z,16Z-Docosapentaenoylcarnitine [mitochondrion] + 3.94468 prot_Q76M72 [cytoplasm] => L-Carnitine [mitochondrion] + 4Z,7Z,10Z,13Z,16Z-Docosapentaenoylcarnitine [cytoplasm]. HMR 2764 (reversible), encoded by Slc22a27.
- L-Carnitine [mitochondrion] + 4Z,7Z,10Z,13Z,16Z-Docosapentaenoylcarnitine [cytoplasm] + 1.49338 prot_A0JNU1 [cytoplasm] => L-Carnitine [cytoplasm] + 4Z,7Z,10Z,13Z,16Z-Docosapentaenoylcarnitine [mitochondrion]. HMR 2764, encoded by Slc22a29.
- L-Carnitine [cytoplasm] + 4Z,7Z,10Z,13Z,16Z-Docosapentaenoylcarnitine [mitochondrion] + 1.49338 prot_A0JNU1 [cytoplasm] => L-Carnitine [mitochondrion] + 4Z,7Z,10Z,13Z,16Z-Docosapentaenoylcarnitine [cytoplasm]. HMR 2764 (reversible), encoded by Slc22a29.
- L-Carnitine [mitochondrion] + 4Z,7Z,10Z,13Z,16Z-Docosapentaenoylcarnitine [cytoplasm] + 25.5549 prot_A0A3B2WB35 [cytoplasm] => L-Carnitine [cytoplasm] + 4Z,7Z,10Z,13Z,16Z-Docosapentaenoylcarnitine [mitochondrion]. HMR 2764, encoded by Slc22a1.
- L-Carnitine [cytoplasm] + 4Z,7Z,10Z,13Z,16Z-Docosapentaenoylcarnitine [mitochondrion] + 25.5549 prot_A0A3B2WB35 [cytoplasm] => L-Carnitine [mitochondrion] + 4Z,7Z,10Z,13Z,16Z-Docosapentaenoylcarnitine [cytoplasm]. HMR 2764 (reversible), encoded by Slc22a1.
- L-Carnitine [mitochondrion] + 4Z,7Z,10Z,13Z,16Z-Docosapentaenoylcarnitine [cytoplasm] + 5.36892 prot_Q7TPW6 [cytoplasm] => L-Carnitine [cytoplasm] + 4Z,7Z,10Z,13Z,16Z-Docosapentaenoylcarnitine [mitochondrion]. HMR 2764, encoded by Slc25a20.
- L-Carnitine [cytoplasm] + 4Z,7Z,10Z,13Z,16Z-Docosapentaenoylcarnitine [mitochondrion] + 5.36892 prot_Q7TPW6 [cytoplasm] => L-Carnitine [mitochondrion] + 4Z,7Z,10Z,13Z,16Z-Docosapentaenoylcarnitine [cytoplasm]. HMR 2764 (reversible), encoded by Slc25a20.
- L-Carnitine [mitochondrion] + 4Z,7Z,10Z,13Z,16Z-Docosapentaenoylcarnitine [cytoplasm] + 0.415778 prot_Q8BL03 [cytoplasm] => L-Carnitine [cytoplasm] + 4Z,7Z,10Z,13Z,16Z-Docosapentaenoylcarnitine [mitochondrion]. HMR 2764, encoded by Slc25a29.
- L-Carnitine [cytoplasm] + 4Z,7Z,10Z,13Z,16Z-Docosapentaenoylcarnitine [mitochondrion] + 0.415778 prot_Q8BL03 [cytoplasm] => L-Carnitine [mitochondrion] + 4Z,7Z,10Z,13Z,16Z-Docosapentaenoylcarnitine [cytoplasm]. HMR 2764 (reversible), encoded by Slc25a29.
- 11Z,14Z-Eicosadienoylcarnitine [cytoplasm] + L-Carnitine [mitochondrion] + 7.81775 prot_Q8VCA0 [cytoplasm] => 11Z,14Z-Eicosadienoylcarnitine [mitochondrion] + L-Carnitine [cytoplasm]. HMR 2769 (reversible), encoded by Slc22a19.
- 11Z,14Z-Eicosadienoylcarnitine [mitochondrion] + L-Carnitine [cytoplasm] + 7.81775 prot_Q8VCA0 [cytoplasm] => 11Z,14Z-Eicosadienoylcarnitine [cytoplasm] + L-Carnitine [mitochondrion]. HMR 2769, encoded by Slc22a19.
- 11Z,14Z-Eicosadienoylcarnitine [cytoplasm] + L-Carnitine [mitochondrion] + 4.52644 prot_Q9Z306 [cytoplasm] => 11Z,14Z-Eicosadienoylcarnitine [mitochondrion] + L-Carnitine [cytoplasm]. HMR 2769 (reversible), encoded by Slc22a4.
- 11Z,14Z-Eicosadienoylcarnitine [mitochondrion] + L-Carnitine [cytoplasm] + 4.52644 prot_Q9Z306 [cytoplasm] => 11Z,14Z-Eicosadienoylcarnitine [cytoplasm] + L-Carnitine [mitochondrion]. HMR 2769, encoded by Slc22a4.
- 11Z,14Z-Eicosadienoylcarnitine [cytoplasm] + L-Carnitine [mitochondrion] + 3.09369 prot_Q810T7 [cytoplasm] => 11Z,14Z-Eicosadienoylcarnitine [mitochondrion] + L-Carnitine [cytoplasm]. HMR 2769 (reversible), encoded by Slc22a30.
- 11Z,14Z-Eicosadienoylcarnitine [mitochondrion] + L-Carnitine [cytoplasm] + 3.09369 prot_Q810T7 [cytoplasm] => 11Z,14Z-Eicosadienoylcarnitine [cytoplasm] + L-Carnitine [mitochondrion]. HMR 2769, encoded by Slc22a30.
- 11Z,14Z-Eicosadienoylcarnitine [cytoplasm] + L-Carnitine [mitochondrion] + 13.5719 prot_Q8VDE6 [cytoplasm] => 11Z,14Z-Eicosadienoylcarnitine [mitochondrion] + L-Carnitine [cytoplasm]. HMR 2769 (reversible), encoded by Slc22a26.
- 11Z,14Z-Eicosadienoylcarnitine [mitochondrion] + L-Carnitine [cytoplasm] + 13.5719 prot_Q8VDE6 [cytoplasm] => 11Z,14Z-Eicosadienoylcarnitine [cytoplasm] + L-Carnitine [mitochondrion]. HMR 2769, encoded by Slc22a26.
- 11Z,14Z-Eicosadienoylcarnitine [cytoplasm] + L-Carnitine [mitochondrion] + 1.24268 prot_Q8BWE8 [cytoplasm] => 11Z,14Z-Eicosadienoylcarnitine [mitochondrion] + L-Carnitine [cytoplasm]. HMR 2769 (reversible), encoded by Slc22a28.
- 11Z,14Z-Eicosadienoylcarnitine [mitochondrion] + L-Carnitine [cytoplasm] + 1.24268 prot_Q8BWE8 [cytoplasm] => 11Z,14Z-Eicosadienoylcarnitine [cytoplasm] + L-Carnitine [mitochondrion]. HMR 2769, encoded by Slc22a28.
- 11Z,14Z-Eicosadienoylcarnitine [cytoplasm] + L-Carnitine [mitochondrion] + 3.94468 prot_Q76M72 [cytoplasm] => 11Z,14Z-Eicosadienoylcarnitine [mitochondrion] + L-Carnitine [cytoplasm]. HMR 2769 (reversible), encoded by Slc22a27.
- 11Z,14Z-Eicosadienoylcarnitine [mitochondrion] + L-Carnitine [cytoplasm] + 3.94468 prot_Q76M72 [cytoplasm] => 11Z,14Z-Eicosadienoylcarnitine [cytoplasm] + L-Carnitine [mitochondrion]. HMR 2769, encoded by Slc22a27.
- 11Z,14Z-Eicosadienoylcarnitine [cytoplasm] + L-Carnitine [mitochondrion] + 1.49338 prot_A0JNU1 [cytoplasm] => 11Z,14Z-Eicosadienoylcarnitine [mitochondrion] + L-Carnitine [cytoplasm]. HMR 2769 (reversible), encoded by Slc22a29.
- 11Z,14Z-Eicosadienoylcarnitine [mitochondrion] + L-Carnitine [cytoplasm] + 1.49338 prot_A0JNU1 [cytoplasm] => 11Z,14Z-Eicosadienoylcarnitine [cytoplasm] + L-Carnitine [mitochondrion]. HMR 2769, encoded by Slc22a29.
- 11Z,14Z-Eicosadienoylcarnitine [cytoplasm] + L-Carnitine [mitochondrion] + 25.5549 prot_A0A3B2WB35 [cytoplasm] => 11Z,14Z-Eicosadienoylcarnitine [mitochondrion] + L-Carnitine [cytoplasm]. HMR 2769 (reversible), encoded by Slc22a1.
- 11Z,14Z-Eicosadienoylcarnitine [mitochondrion] + L-Carnitine [cytoplasm] + 25.5549 prot_A0A3B2WB35 [cytoplasm] => 11Z,14Z-Eicosadienoylcarnitine [cytoplasm] + L-Carnitine [mitochondrion]. HMR 2769, encoded by Slc22a1.
- 11Z,14Z-Eicosadienoylcarnitine [cytoplasm] + L-Carnitine [mitochondrion] + 5.36892 prot_Q7TPW6 [cytoplasm] => 11Z,14Z-Eicosadienoylcarnitine [mitochondrion] + L-Carnitine [cytoplasm]. HMR 2769 (reversible), encoded by Slc25a20.
- 11Z,14Z-Eicosadienoylcarnitine [mitochondrion] + L-Carnitine [cytoplasm] + 5.36892 prot_Q7TPW6 [cytoplasm] => 11Z,14Z-Eicosadienoylcarnitine [cytoplasm] + L-Carnitine [mitochondrion]. HMR 2769, encoded by Slc25a20.
- 11Z,14Z-Eicosadienoylcarnitine [cytoplasm] + L-Carnitine [mitochondrion] + 0.415778 prot_Q8BL03 [cytoplasm] => 11Z,14Z-Eicosadienoylcarnitine [mitochondrion] + L-Carnitine [cytoplasm]. HMR 2769 (reversible), encoded by Slc25a29.
- 11Z,14Z-Eicosadienoylcarnitine [mitochondrion] + L-Carnitine [cytoplasm] + 0.415778 prot_Q8BL03 [cytoplasm] => 11Z,14Z-Eicosadienoylcarnitine [cytoplasm] + L-Carnitine [mitochondrion]. HMR 2769, encoded by Slc25a29.
- (11Z,14Z)-Icosadienoyl Coenzyme A [mitochondrion] + L-Carnitine [mitochondrion] + 0.195369 prot_H7BX88 [cytoplasm] => 11Z,14Z-Eicosadienoylcarnitine [mitochondrion] + CoA [mitochondrion]. Carnitine O-Acetyltransferase, encoded by Crat.
- 11Z,14Z-Eicosadienoylcarnitine [mitochondrion] + CoA [mitochondrion] + 0.195369 prot_H7BX88 [cytoplasm] => (11Z,14Z)-Icosadienoyl Coenzyme A [mitochondrion] + L-Carnitine [mitochondrion]. Carnitine O-Acetyltransferase (reversible), encoded by Crat.
- (11Z,14Z)-Icosadienoyl Coenzyme A [mitochondrion] + L-Carnitine [mitochondrion] + 0.0132414 prot_A2A8E7 [cytoplasm] => 11Z,14Z-Eicosadienoylcarnitine [mitochondrion] + CoA [mitochondrion]. Carnitine O-Acetyltransferase, encoded by Cpt2.
- 11Z,14Z-Eicosadienoylcarnitine [mitochondrion] + CoA [mitochondrion] + 0.0132414 prot_A2A8E7 [cytoplasm] => (11Z,14Z)-Icosadienoyl Coenzyme A [mitochondrion] + L-Carnitine [mitochondrion]. Carnitine O-Acetyltransferase (reversible), encoded by Cpt2.
- 13Z,16Z-Docosadienoylcarnitine [cytoplasm] + L-Carnitine [mitochondrion] + 7.81775 prot_Q8VCA0 [cytoplasm] => 13Z,16Z-Docosadienoylcarnitine [mitochondrion] + L-Carnitine [cytoplasm]. HMR 2772, encoded by Slc22a19.
- 13Z,16Z-Docosadienoylcarnitine [mitochondrion] + L-Carnitine [cytoplasm] + 7.81775 prot_Q8VCA0 [cytoplasm] => 13Z,16Z-Docosadienoylcarnitine [cytoplasm] + L-Carnitine [mitochondrion]. HMR 2772 (reversible), encoded by Slc22a19.
- 13Z,16Z-Docosadienoylcarnitine [cytoplasm] + L-Carnitine [mitochondrion] + 4.52644 prot_Q9Z306 [cytoplasm] => 13Z,16Z-Docosadienoylcarnitine [mitochondrion] + L-Carnitine [cytoplasm]. HMR 2772, encoded by Slc22a4.
- 13Z,16Z-Docosadienoylcarnitine [mitochondrion] + L-Carnitine [cytoplasm] + 4.52644 prot_Q9Z306 [cytoplasm] => 13Z,16Z-Docosadienoylcarnitine [cytoplasm] + L-Carnitine [mitochondrion]. HMR 2772 (reversible), encoded by Slc22a4.
- 13Z,16Z-Docosadienoylcarnitine [cytoplasm] + L-Carnitine [mitochondrion] + 3.09369 prot_Q810T7 [cytoplasm] => 13Z,16Z-Docosadienoylcarnitine [mitochondrion] + L-Carnitine [cytoplasm]. HMR 2772, encoded by Slc22a30.
- 13Z,16Z-Docosadienoylcarnitine [mitochondrion] + L-Carnitine [cytoplasm] + 3.09369 prot_Q810T7 [cytoplasm] => 13Z,16Z-Docosadienoylcarnitine [cytoplasm] + L-Carnitine [mitochondrion]. HMR 2772 (reversible), encoded by Slc22a30.
- 13Z,16Z-Docosadienoylcarnitine [cytoplasm] + L-Carnitine [mitochondrion] + 13.5719 prot_Q8VDE6 [cytoplasm] => 13Z,16Z-Docosadienoylcarnitine [mitochondrion] + L-Carnitine [cytoplasm]. HMR 2772, encoded by Slc22a26.
- 13Z,16Z-Docosadienoylcarnitine [mitochondrion] + L-Carnitine [cytoplasm] + 13.5719 prot_Q8VDE6 [cytoplasm] => 13Z,16Z-Docosadienoylcarnitine [cytoplasm] + L-Carnitine [mitochondrion]. HMR 2772 (reversible), encoded by Slc22a26.
- 13Z,16Z-Docosadienoylcarnitine [cytoplasm] + L-Carnitine [mitochondrion] + 1.24268 prot_Q8BWE8 [cytoplasm] => 13Z,16Z-Docosadienoylcarnitine [mitochondrion] + L-Carnitine [cytoplasm]. HMR 2772, encoded by Slc22a28.
- 13Z,16Z-Docosadienoylcarnitine [mitochondrion] + L-Carnitine [cytoplasm] + 1.24268 prot_Q8BWE8 [cytoplasm] => 13Z,16Z-Docosadienoylcarnitine [cytoplasm] + L-Carnitine [mitochondrion]. HMR 2772 (reversible), encoded by Slc22a28.
- 13Z,16Z-Docosadienoylcarnitine [cytoplasm] + L-Carnitine [mitochondrion] + 3.94468 prot_Q76M72 [cytoplasm] => 13Z,16Z-Docosadienoylcarnitine [mitochondrion] + L-Carnitine [cytoplasm]. HMR 2772, encoded by Slc22a27.
- 13Z,16Z-Docosadienoylcarnitine [mitochondrion] + L-Carnitine [cytoplasm] + 3.94468 prot_Q76M72 [cytoplasm] => 13Z,16Z-Docosadienoylcarnitine [cytoplasm] + L-Carnitine [mitochondrion]. HMR 2772 (reversible), encoded by Slc22a27.
- 13Z,16Z-Docosadienoylcarnitine [cytoplasm] + L-Carnitine [mitochondrion] + 1.49338 prot_A0JNU1 [cytoplasm] => 13Z,16Z-Docosadienoylcarnitine [mitochondrion] + L-Carnitine [cytoplasm]. HMR 2772, encoded by Slc22a29.
- 13Z,16Z-Docosadienoylcarnitine [mitochondrion] + L-Carnitine [cytoplasm] + 1.49338 prot_A0JNU1 [cytoplasm] => 13Z,16Z-Docosadienoylcarnitine [cytoplasm] + L-Carnitine [mitochondrion]. HMR 2772 (reversible), encoded by Slc22a29.
- 13Z,16Z-Docosadienoylcarnitine [cytoplasm] + L-Carnitine [mitochondrion] + 25.5549 prot_A0A3B2WB35 [cytoplasm] => 13Z,16Z-Docosadienoylcarnitine [mitochondrion] + L-Carnitine [cytoplasm]. HMR 2772, encoded by Slc22a1.
- 13Z,16Z-Docosadienoylcarnitine [mitochondrion] + L-Carnitine [cytoplasm] + 25.5549 prot_A0A3B2WB35 [cytoplasm] => 13Z,16Z-Docosadienoylcarnitine [cytoplasm] + L-Carnitine [mitochondrion]. HMR 2772 (reversible), encoded by Slc22a1.
- 13Z,16Z-Docosadienoylcarnitine [cytoplasm] + L-Carnitine [mitochondrion] + 5.36892 prot_Q7TPW6 [cytoplasm] => 13Z,16Z-Docosadienoylcarnitine [mitochondrion] + L-Carnitine [cytoplasm]. HMR 2772, encoded by Slc25a20.
- 13Z,16Z-Docosadienoylcarnitine [mitochondrion] + L-Carnitine [cytoplasm] + 5.36892 prot_Q7TPW6 [cytoplasm] => 13Z,16Z-Docosadienoylcarnitine [cytoplasm] + L-Carnitine [mitochondrion]. HMR 2772 (reversible), encoded by Slc25a20.
- 13Z,16Z-Docosadienoylcarnitine [cytoplasm] + L-Carnitine [mitochondrion] + 0.415778 prot_Q8BL03 [cytoplasm] => 13Z,16Z-Docosadienoylcarnitine [mitochondrion] + L-Carnitine [cytoplasm]. HMR 2772, encoded by Slc25a29.
- 13Z,16Z-Docosadienoylcarnitine [mitochondrion] + L-Carnitine [cytoplasm] + 0.415778 prot_Q8BL03 [cytoplasm] => 13Z,16Z-Docosadienoylcarnitine [cytoplasm] + L-Carnitine [mitochondrion]. HMR 2772 (reversible), encoded by Slc25a29.
- 13Z,16Z-Docosadienoyl Coenzyme A [mitochondrion] + L-Carnitine [mitochondrion] + 0.195369 prot_H7BX88 [cytoplasm] => 13Z,16Z-Docosadienoylcarnitine [mitochondrion] + CoA [mitochondrion] + H+ [mitochondrion]. Carnitine O-Acetyltransferase, encoded by Crat.
- 13Z,16Z-Docosadienoylcarnitine [mitochondrion] + CoA [mitochondrion] + H+ [mitochondrion] + 0.195369 prot_H7BX88 [cytoplasm] => 13Z,16Z-Docosadienoyl Coenzyme A [mitochondrion] + L-Carnitine [mitochondrion]. Carnitine O-Acetyltransferase (reversible), encoded by Crat.
- 13Z,16Z-Docosadienoyl Coenzyme A [mitochondrion] + L-Carnitine [mitochondrion] + 0.0132414 prot_A2A8E7 [cytoplasm] => 13Z,16Z-Docosadienoylcarnitine [mitochondrion] + CoA [mitochondrion] + H+ [mitochondrion]. Carnitine O-Acetyltransferase, encoded by Cpt2.
- 13Z,16Z-Docosadienoylcarnitine [mitochondrion] + CoA [mitochondrion] + H+ [mitochondrion] + 0.0132414 prot_A2A8E7 [cytoplasm] => 13Z,16Z-Docosadienoyl Coenzyme A [mitochondrion] + L-Carnitine [mitochondrion]. Carnitine O-Acetyltransferase (reversible), encoded by Cpt2.
- 10Z,13Z,16Z-Docosatrienoylcarnitine [cytoplasm] + L-Carnitine [mitochondrion] + 5.69152 prot_Q8VCA0 [cytoplasm] => 10Z,13Z,16Z-Docosatrienoylcarnitine [mitochondrion] + L-Carnitine [cytoplasm]. HMR 2775, encoded by Slc22a19.
- 10Z,13Z,16Z-Docosatrienoylcarnitine [mitochondrion] + L-Carnitine [cytoplasm] + 5.69152 prot_Q8VCA0 [cytoplasm] => 10Z,13Z,16Z-Docosatrienoylcarnitine [cytoplasm] + L-Carnitine [mitochondrion]. HMR 2775 (reversible), encoded by Slc22a19.
- 10Z,13Z,16Z-Docosatrienoylcarnitine [cytoplasm] + L-Carnitine [mitochondrion] + 3.44526 prot_Q9Z306 [cytoplasm] => 10Z,13Z,16Z-Docosatrienoylcarnitine [mitochondrion] + L-Carnitine [cytoplasm]. HMR 2775, encoded by Slc22a4.
- 10Z,13Z,16Z-Docosatrienoylcarnitine [mitochondrion] + L-Carnitine [cytoplasm] + 3.44526 prot_Q9Z306 [cytoplasm] => 10Z,13Z,16Z-Docosatrienoylcarnitine [cytoplasm] + L-Carnitine [mitochondrion]. HMR 2775 (reversible), encoded by Slc22a4.
- 10Z,13Z,16Z-Docosatrienoylcarnitine [cytoplasm] + L-Carnitine [mitochondrion] + 2.16275 prot_Q810T7 [cytoplasm] => 10Z,13Z,16Z-Docosatrienoylcarnitine [mitochondrion] + L-Carnitine [cytoplasm]. HMR 2775, encoded by Slc22a30.
- 10Z,13Z,16Z-Docosatrienoylcarnitine [mitochondrion] + L-Carnitine [cytoplasm] + 2.16275 prot_Q810T7 [cytoplasm] => 10Z,13Z,16Z-Docosatrienoylcarnitine [cytoplasm] + L-Carnitine [mitochondrion]. HMR 2775 (reversible), encoded by Slc22a30.
- 10Z,13Z,16Z-Docosatrienoylcarnitine [cytoplasm] + L-Carnitine [mitochondrion] + 7.2085 prot_Q8VDE6 [cytoplasm] => 10Z,13Z,16Z-Docosatrienoylcarnitine [mitochondrion] + L-Carnitine [cytoplasm]. HMR 2775, encoded by Slc22a26.
- 10Z,13Z,16Z-Docosatrienoylcarnitine [mitochondrion] + L-Carnitine [cytoplasm] + 7.2085 prot_Q8VDE6 [cytoplasm] => 10Z,13Z,16Z-Docosatrienoylcarnitine [cytoplasm] + L-Carnitine [mitochondrion]. HMR 2775 (reversible), encoded by Slc22a26.
- 10Z,13Z,16Z-Docosatrienoylcarnitine [cytoplasm] + L-Carnitine [mitochondrion] + 1.02091 prot_Q8BWE8 [cytoplasm] => 10Z,13Z,16Z-Docosatrienoylcarnitine [mitochondrion] + L-Carnitine [cytoplasm]. HMR 2775, encoded by Slc22a28.
- 10Z,13Z,16Z-Docosatrienoylcarnitine [mitochondrion] + L-Carnitine [cytoplasm] + 1.02091 prot_Q8BWE8 [cytoplasm] => 10Z,13Z,16Z-Docosatrienoylcarnitine [cytoplasm] + L-Carnitine [mitochondrion]. HMR 2775 (reversible), encoded by Slc22a28.
- 10Z,13Z,16Z-Docosatrienoylcarnitine [cytoplasm] + L-Carnitine [mitochondrion] + 2.79299 prot_Q76M72 [cytoplasm] => 10Z,13Z,16Z-Docosatrienoylcarnitine [mitochondrion] + L-Carnitine [cytoplasm]. HMR 2775, encoded by Slc22a27.
- 10Z,13Z,16Z-Docosatrienoylcarnitine [mitochondrion] + L-Carnitine [cytoplasm] + 2.79299 prot_Q76M72 [cytoplasm] => 10Z,13Z,16Z-Docosatrienoylcarnitine [cytoplasm] + L-Carnitine [mitochondrion]. HMR 2775 (reversible), encoded by Slc22a27.
- 10Z,13Z,16Z-Docosatrienoylcarnitine [cytoplasm] + L-Carnitine [mitochondrion] + 1.22005 prot_A0JNU1 [cytoplasm] => 10Z,13Z,16Z-Docosatrienoylcarnitine [mitochondrion] + L-Carnitine [cytoplasm]. HMR 2775, encoded by Slc22a29.
- 10Z,13Z,16Z-Docosatrienoylcarnitine [mitochondrion] + L-Carnitine [cytoplasm] + 1.22005 prot_A0JNU1 [cytoplasm] => 10Z,13Z,16Z-Docosatrienoylcarnitine [cytoplasm] + L-Carnitine [mitochondrion]. HMR 2775 (reversible), encoded by Slc22a29.
- 10Z,13Z,16Z-Docosatrienoylcarnitine [cytoplasm] + L-Carnitine [mitochondrion] + 10.7139 prot_A0A3B2WB35 [cytoplasm] => 10Z,13Z,16Z-Docosatrienoylcarnitine [mitochondrion] + L-Carnitine [cytoplasm]. HMR 2775, encoded by Slc22a1.
- 10Z,13Z,16Z-Docosatrienoylcarnitine [mitochondrion] + L-Carnitine [cytoplasm] + 10.7139 prot_A0A3B2WB35 [cytoplasm] => 10Z,13Z,16Z-Docosatrienoylcarnitine [cytoplasm] + L-Carnitine [mitochondrion]. HMR 2775 (reversible), encoded by Slc22a1.
- 10Z,13Z,16Z-Docosatrienoylcarnitine [cytoplasm] + L-Carnitine [mitochondrion] + 3.24655 prot_Q7TPW6 [cytoplasm] => 10Z,13Z,16Z-Docosatrienoylcarnitine [mitochondrion] + L-Carnitine [cytoplasm]. HMR 2775, encoded by Slc25a20.
- 10Z,13Z,16Z-Docosatrienoylcarnitine [mitochondrion] + L-Carnitine [cytoplasm] + 3.24655 prot_Q7TPW6 [cytoplasm] => 10Z,13Z,16Z-Docosatrienoylcarnitine [cytoplasm] + L-Carnitine [mitochondrion]. HMR 2775 (reversible), encoded by Slc25a20.
- 10Z,13Z,16Z-Docosatrienoylcarnitine [cytoplasm] + L-Carnitine [mitochondrion] + 0.25969 prot_Q8BL03 [cytoplasm] => 10Z,13Z,16Z-Docosatrienoylcarnitine [mitochondrion] + L-Carnitine [cytoplasm]. HMR 2775, encoded by Slc25a29.
- 10Z,13Z,16Z-Docosatrienoylcarnitine [mitochondrion] + L-Carnitine [cytoplasm] + 0.25969 prot_Q8BL03 [cytoplasm] => 10Z,13Z,16Z-Docosatrienoylcarnitine [cytoplasm] + L-Carnitine [mitochondrion]. HMR 2775 (reversible), encoded by Slc25a29.
- 10Z,13Z,16Z-Docosatrienoyl Coenzyme A [mitochondrion] + L-Carnitine [mitochondrion] + 0.195369 prot_H7BX88 [cytoplasm] => 10Z,13Z,16Z-Docosatrienoylcarnitine [mitochondrion] + CoA [mitochondrion]. Carnitine O-Acetyltransferase, encoded by Crat.
- 10Z,13Z,16Z-Docosatrienoylcarnitine [mitochondrion] + CoA [mitochondrion] + 0.195369 prot_H7BX88 [cytoplasm] => 10Z,13Z,16Z-Docosatrienoyl Coenzyme A [mitochondrion] + L-Carnitine [mitochondrion]. Carnitine O-Acetyltransferase (reversible), encoded by Crat.
- 10Z,13Z,16Z-Docosatrienoyl Coenzyme A [mitochondrion] + L-Carnitine [mitochondrion] + 0.0132414 prot_A2A8E7 [cytoplasm] => 10Z,13Z,16Z-Docosatrienoylcarnitine [mitochondrion] + CoA [mitochondrion]. Carnitine O-Acetyltransferase, encoded by Cpt2.
- 10Z,13Z,16Z-Docosatrienoylcarnitine [mitochondrion] + CoA [mitochondrion] + 0.0132414 prot_A2A8E7 [cytoplasm] => 10Z,13Z,16Z-Docosatrienoyl Coenzyme A [mitochondrion] + L-Carnitine [mitochondrion]. Carnitine O-Acetyltransferase (reversible), encoded by Cpt2.
- L-Carnitine [mitochondrion] + 4,8-Dimethylnonanoyl Carnitine [cytoplasm] => L-Carnitine [cytoplasm] + 4,8-Dimethylnonanoyl Carnitine [mitochondrion]. HMR 3520, no gene assigned.
- L-Carnitine [cytoplasm] + 4,8-Dimethylnonanoyl Carnitine [mitochondrion] => L-Carnitine [mitochondrion] + 4,8-Dimethylnonanoyl Carnitine [cytoplasm]. HMR 3520 (reversible), no gene assigned.
- L-Carnitine [mitochondrion] + 2,6 Dimethylheptanoyl Carnitine [cytoplasm] => L-Carnitine [cytoplasm] + 2,6 Dimethylheptanoyl Carnitine [mitochondrion]. HMR 8418, no gene assigned.
- L-Carnitine [cytoplasm] + 2,6 Dimethylheptanoyl Carnitine [mitochondrion] => L-Carnitine [mitochondrion] + 2,6 Dimethylheptanoyl Carnitine [cytoplasm]. HMR 8418 (reversible), no gene assigned.
- L-Carnitine [mitochondrion] + 0.195369 prot_H7BX88 [cytoplasm] + 11Z-Octadecenoyl Coenzyme A [mitochondrion] => CoA [mitochondrion] + Octadecenoylcarnitine(7) [mitochondrion]. Carnitine transferase (reversible), encoded by Crat.
- CoA [mitochondrion] + 0.195369 prot_H7BX88 [cytoplasm] + Octadecenoylcarnitine(7) [mitochondrion] => L-Carnitine [mitochondrion] + 11Z-Octadecenoyl Coenzyme A [mitochondrion]. Carnitine transferase, encoded by Crat.
- L-Carnitine [mitochondrion] + 0.0132414 prot_A2A8E7 [cytoplasm] + 11Z-Octadecenoyl Coenzyme A [mitochondrion] => CoA [mitochondrion] + Octadecenoylcarnitine(7) [mitochondrion]. Carnitine transferase (reversible), encoded by Cpt2.
- CoA [mitochondrion] + 0.0132414 prot_A2A8E7 [cytoplasm] + Octadecenoylcarnitine(7) [mitochondrion] => L-Carnitine [mitochondrion] + 11Z-Octadecenoyl Coenzyme A [mitochondrion]. Carnitine transferase, encoded by Cpt2.
- Malonyl-Carnitin [cytoplasm] + L-Carnitine [mitochondrion] => Malonyl-Carnitin [mitochondrion] + L-Carnitine [cytoplasm]. Facilitated Diffusion (reversible), no gene assigned.
- Malonyl-Carnitin [mitochondrion] + L-Carnitine [cytoplasm] => Malonyl-Carnitin [cytoplasm] + L-Carnitine [mitochondrion]. Facilitated Diffusion, no gene assigned.
- Octanoyl Carnitine [cytoplasm] + L-Carnitine [mitochondrion] + 5.36892 prot_Q7TPW6 [cytoplasm] => Octanoyl Carnitine [mitochondrion] + L-Carnitine [cytoplasm]. Mitochondrial Carrier (Mc) Tcdb:2.A.29.8.3, encoded by Slc25a20.
- Octanoyl Carnitine [mitochondrion] + L-Carnitine [cytoplasm] + 5.36892 prot_Q7TPW6 [cytoplasm] => Octanoyl Carnitine [cytoplasm] + L-Carnitine [mitochondrion]. Mitochondrial Carrier (Mc) Tcdb:2.A.29.8.3 (reversible), encoded by Slc25a20.
- L-Carnitine [mitochondrion] + O-Propanoylcarnitine [cytoplasm] + 3.94283 prot_Q7TPW6 [cytoplasm] => L-Carnitine [cytoplasm] + O-Propanoylcarnitine [mitochondrion]. Mitochondrial Carrier (Mc) Tcdb:2.A.29.8.3, encoded by Slc25a20.
- C20:4 Carnitine [peroxisome] + L-Carnitine [cytoplasm] => C20:4 Carnitine [cytoplasm] + L-Carnitine [peroxisome]. Facilitated diffusion, no gene assigned.
- L-Carnitine [cytoplasm] + O-Propanoylcarnitine [mitochondrion] + 3.94283 prot_Q7TPW6 [cytoplasm] => L-Carnitine [mitochondrion] + O-Propanoylcarnitine [cytoplasm]. Mitochondrial Carrier (Mc) Tcdb:2.A.29.8.3 (reversible), encoded by Slc25a20.
- Butyryl Carnitine [cytoplasm] + L-Carnitine [mitochondrion] + 5.36892 prot_Q7TPW6 [cytoplasm] => Butyryl Carnitine [mitochondrion] + L-Carnitine [cytoplasm]. Mitochondrial Carrier (Mc) Tcdb:2.A.29.8.3, encoded by Slc25a20.
- Butyryl Carnitine [mitochondrion] + 0.986865 prot_Q7TPW6 [cytoplasm] => Butyryl Carnitine [cytoplasm]. Transport of bytyrylcarnitine into mitochondrial matrix (reversible), encoded by Slc25a20.
- Butyryl Carnitine [cytoplasm] + 0.986865 prot_Q7TPW6 [cytoplasm] => Butyryl Carnitine [mitochondrion]. Transport of bytyrylcarnitine into mitochondrial matrix, encoded by Slc25a20.
- Butyryl Carnitine [mitochondrion] + L-Carnitine [cytoplasm] + 5.36892 prot_Q7TPW6 [cytoplasm] => Butyryl Carnitine [cytoplasm] + L-Carnitine [mitochondrion]. Mitochondrial Carrier (Mc) Tcdb:2.A.29.8.3 (reversible), encoded by Slc25a20.
- L-Carnitine [mitochondrion] + Hexadecenoate (N-C16:1) [cytoplasm] => L-Carnitine [cytoplasm] + Hexadecenoate (N-C16:1) [mitochondrion]. Transport of Hexadecenoate (N-C16:1) via Carnitine Antiport, Mitochondrial, no gene assigned.
- L-Carnitine [cytoplasm] + Hexadecenoate (N-C16:1) [mitochondrion] => L-Carnitine [mitochondrion] + Hexadecenoate (N-C16:1) [cytoplasm]. Transport of Hexadecenoate (N-C16:1) via Carnitine Antiport, Mitochondrial (reversible), no gene assigned.
- Acetyl-Threonine [mitochondrion] => Acetyl-Threonine [cytoplasm]. Intra-Cellular Transport of Acetyl-Threonine, no gene assigned.
- Acetyl-Threonine [cytoplasm] => Acetyl-Threonine [mitochondrion]. Intra-Cellular Transport of Acetyl-Threonine (reversible), no gene assigned.
- Acetate [cytoplasm] + H+ [cytoplasm] => Acetate [mitochondrion] + H+ [mitochondrion]. Acetate mitochondrial transport via proton symport, no gene assigned.
- Acetate [mitochondrion] + H+ [mitochondrion] => Acetate [cytoplasm] + H+ [cytoplasm]. Acetate mitochondrial transport via proton symport (reversible), no gene assigned.
- Adenosine [cytoplasm] + 2.9333 prot_A8VP81 [cytoplasm] => Adenosine [mitochondrion]. Equilibrative nucleoside transporter, mitochondrial, encoded by Slc29a1.
- Adenosine [mitochondrion] + 2.9333 prot_A8VP81 [cytoplasm] => Adenosine [cytoplasm]. Equilibrative nucleoside transporter, mitochondrial (reversible), encoded by Slc29a1.
- Agmatine [cytoplasm] => Agmatine [mitochondrion]. Agmatine transport from cytosol to the mitochondria, no gene assigned.
- Agmatine [mitochondrion] => Agmatine [cytoplasm]. Agmatine transport from cytosol to the mitochondria (reversible), no gene assigned.
- S-Adenosyl-L-Homocysteine [cytoplasm] => S-Adenosyl-L-Homocysteine [mitochondrion]. S adenosyl L homocysteine reversible transport  mitochondrial, no gene assigned.
- S-Adenosyl-L-Homocysteine [mitochondrion] => S-Adenosyl-L-Homocysteine [cytoplasm]. S adenosyl L homocysteine reversible transport  mitochondrial (reversible), no gene assigned.
- S-Adenosyl-L-Homocysteine [cytoplasm] + S-Adenosyl-L-Methionine [mitochondrion] + 21.3362 prot_A0A0N4SUT5 [cytoplasm] => S-Adenosyl-L-Homocysteine [mitochondrion] + S-Adenosyl-L-Methionine [cytoplasm]. S-Adenosyl-L-methionine reversible transport, mitochondrial (reversible), encoded by Slc25a26.
- S-Adenosyl-L-Homocysteine [mitochondrion] + S-Adenosyl-L-Methionine [cytoplasm] + 21.3362 prot_A0A0N4SUT5 [cytoplasm] => S-Adenosyl-L-Homocysteine [cytoplasm] + S-Adenosyl-L-Methionine [mitochondrion]. S-Adenosyl-L-methionine reversible transport, mitochondrial, encoded by Slc25a26.
- S-Adenosyl-L-Methionine [mitochondrion] => S-Adenosyl-L-Methionine [cytoplasm]. S Adenosyl L methionine reversible transport  mitochondrial (reversible), no gene assigned.
- S-Adenosyl-L-Methionine [cytoplasm] => S-Adenosyl-L-Methionine [mitochondrion]. S Adenosyl L methionine reversible transport  mitochondrial, no gene assigned.
- 2-Oxoglutarate [cytoplasm] + Citrate [mitochondrion] + 0.0811782 prot_F6VVY4 [cytoplasm] => 2-Oxoglutarate [mitochondrion] + Citrate [cytoplasm]. Dicarboxylate/tricarboxylate carrier (akg:cit), mitochondrial, encoded by Slc25a1.
- 2-Oxoglutarate [mitochondrion] + Citrate [cytoplasm] + 0.0811782 prot_F6VVY4 [cytoplasm] => 2-Oxoglutarate [cytoplasm] + Citrate [mitochondrion]. Dicarboxylate/tricarboxylate carrier (akg:cit), mitochondrial (reversible), encoded by Slc25a1.
- 2-Oxoglutarate [cytoplasm] + (S)-Malate [mitochondrion] + 50.0396 prot_Q5SX53 [cytoplasm] => 2-Oxoglutarate [mitochondrion] + (S)-Malate [cytoplasm]. Dicarboxylate/tricarboxylate carrier (mal:akg), mitochondrial (reversible), encoded by Slc25a11.

Subsystem: Transport, mitochondrial